Tryptophan metabolism in Spiroplasma syrphidicola EA-1
Subsystem of KBase model GCF_000400955.1, a genome-scale metabolic model of Spiroplasma syrphidicola EA-1. It holds 3 reactions.
The model file names no subsystems; reactions are grouped by the subsystem or pathway that their identifiers have in BiGG, VMH, KEGG or MetaCyc, so a group may be only a fragment of its pathway.

reaction | equation | compartment | EC | gene rule | PMID
L-Kynurenine hydrolase | L-Alanine + H+ + Anthranilate => H2O + L-Kynurenine | cytosol | 3.7.1.3 | - | -
N-Formyl-L-kynurenine amidohydrolase | Formate + H+ + L-Kynurenine => H2O + N-Formylkynurenine | cytosol | 3.5.1.9 | - | -
L-tryptophan:oxygen 2,3-oxidoreductase (decyclizing) | N-Formylkynurenine => O2 + L-Tryptophan | cytosol | 1.13.11.11, 1.13.11.52 | - | -